NP_bin_56_pep (JianfengLiu1/Biohydrogen_GEMs_iMeta): Glutamate metabolism
Organism: an organism or community that the file does not name
5 reactions and 4 genes.
The model file names no subsystems; reactions are grouped by the subsystem or pathway that their identifiers have in BiGG, VMH, KEGG or MetaCyc, so a group may be only a fragment of its pathway.

1. Glutaminase, EC 1.4.1.13, 1.4.7.1, 3.5.1.2, 3.5.1.38, 4.3.3.6, 6.3.4.2, 6.3.5.2, 6.3.5.4, 6.3.5.5
   L-Glutamine + H2O => L-Glutamate + Ammonium  (cytosol)
   Genes: NP_bin_56_GM000870 or NP_bin_56_GM001177
   Rhea 15889, 15890; KEGG R00256; MetaNetX MNXR100030

2. Glutamate dehydrogenase  NAD, EC 1.4.1.2, 1.4.1.3, 1.4.1.4
   L-Glutamate + H2O + NAD+ <=> 2-Oxoglutarate + H+ + NADH + Ammonium  (cytosol)
   Genes: NP_bin_56_GM001903
   Rhea 15133, 15134; KEGG R00243; MetaNetX MNXR100085

3. Glutamate dehydrogenase (NADP), EC 1.4.1.13, 1.4.1.3, 1.4.1.4
   L-Glutamate + H2O + NADP+ <=> 2-Oxoglutarate + H+ + NADPH + Ammonium  (cytosol)
   Genes: NP_bin_56_GM001903
   Rhea 11612, 11613; KEGG R00248; MetaNetX MNXR100086

4. Glutamate synthase  NADH2, EC 1.4.1.14
   2-Oxoglutarate + L-Glutamine + H+ + NADH => 2 L-Glutamate + NAD+  (cytosol)
   Genes: NP_bin_56_GM000870 or NP_bin_56_GM001368
   Rhea 13753, 13754; KEGG R00093; MetaNetX MNXR100289

5. Glutamate synthase (NADPH), EC 1.4.1.13
   2-Oxoglutarate + L-Glutamine + H+ + NADPH => 2 L-Glutamate + NADP+  (cytosol)
   Genes: NP_bin_56_GM000870
   Rhea 15501, 15502; KEGG R00114; MetaNetX MNXR100291

Genes: NP_bin_56_GM001903, NP_bin_56_GM000870, NP_bin_56_GM001177, NP_bin_56_GM001368